Triacylglycerol Degradation TG(18:0/20:0/18:3(6Z,9Z,12Z)) (SMP0012701, PW013564)

Organism: Arabidopsis thaliana
Category: Metabolite Pathway / Metabolic

Summary:
In higher plants, the primary seed storage reserve is triacylglycerol rather than carbohydrates. Thus, triacylglycerol degradation is an important pathway from which plants obtain energy for growth. First, triacylglycerol lipase, an enzyme localized to the oil body (storage vacuole) membrane, catalyzes the conversion of a triglyceride into a 1,2-diglyceride. Second, the predicted enzyme diglyceride lipase (coloured orange in the image) is theorized to catalyze the conversion of a 1,2-diglyceride iinto a 2-acylglycerol. Third, a 2-acylglycerol is spontaneously converted into a 1-monoglyceride. Fourth, acylhydrolase catalyzes the conversion of a 1-monoglyceride into glycerol. Fifth, glycerol kinase catalyzes the conversion of glycerol into glycerol 3-phosphate. Sixth, glycerol-3-phosphate dehydrogenase (coloured dark green in the image), localized to the mitochondrial inner membrane, catalyzes the conversion of glycerol 3-phosphate into glycerone phosphate.

Proteins:
glycerol kinase (NHO1, Q9M8L4); acylhydrolase (DSEL, O49523); glycerol 3-phosphate transporter (?, Z0Z000); glycerol-3-phosphate dehydrogenase (SDP6, Q9SS48); diglyceride lipase (?, Z0Z000); triacylglycerol lipase (SDP1, Q9LZA6)

Metabolites:
Adenosine diphosphate; Adenosine triphosphate; Arachidic acid; DG(18:0/20:0/0:0); Gamma-Linolenic acid; Glycerol; Glycerol 3-phosphate; Glycerone phosphate; Hydrogen Ion; MG(0:0/20:0/0:0); MG(20:0/0:0/0:0); Stearic acid; TG(18:0/20:0/18:3(6Z,9Z,12Z)); Water; an electron-transfer quinone; electron-transfer quinol

Steps:
1. Water + TG(18:0/20:0/18:3(6Z,9Z,12Z)) => Gamma-Linolenic acid + Hydrogen Ion + DG(18:0/20:0/0:0); catalysed by triacylglycerol lipase (SDP1); EC 3.1.1.3
2. Water + DG(18:0/20:0/0:0) => MG(0:0/20:0/0:0) + Stearic acid + Hydrogen Ion; catalysed by diglyceride lipase (?); EC 3.1.1.34/3.1.1.79
3. MG(0:0/20:0/0:0) => MG(20:0/0:0/0:0); spontaneous
4. Water + MG(20:0/0:0/0:0) => Glycerol + Arachidic acid + Hydrogen Ion; catalysed by acylhydrolase (DSEL); EC 3.1.1.23
5. Glycerol + Adenosine triphosphate <=> Adenosine diphosphate + Hydrogen Ion + Glycerol 3-phosphate; catalysed by glycerol kinase (NHO1); EC 2.7.1.30
6. Transport: Glycerol 3-phosphate [Cytosol] => Glycerol 3-phosphate [Mitochondrial Inner Membrane]; transporter: glycerol 3-phosphate transporter (?)
7. Glycerol 3-phosphate + an electron-transfer quinone => Glycerone phosphate + electron-transfer quinol; catalysed by glycerol-3-phosphate dehydrogenase (SDP6); EC 1.1.5.3

Linked pathways:
diacylglycerol and triacylglycerol biosynthesis via TG(18:0/20:0/18:3(6Z,9Z,12Z))

References:
PMID 22303259, PMID 21477884, PMID 14756771, PMID 12586344, PMID 11130712, PMID 27862469, PMID 11130713